One subsystem of blankName (saracardoso/Metabolic_Models), a genome-scale metabolic model of Homo sapiens: 4034 reactions and 586 genes (part 18 of 21).

3367. Transport of 16Alpha-Hydroxydehydroepiandrosterone, Endoplasmatic Reticulum
   16alpha-hydroxydehydroepiandrosterone [endoplasmic reticulum] + ATP [cytosol] + H2O [cytosol] -> ADP [cytosol] + H+ [cytosol] + Pi [cytosol] + 16alpha-hydroxydehydroepiandrosterone [cytosol]
   Evidence: PMID 15290871 Closed in the default model.

3368. Transport of 16Alpha-Hydroxydehydroepiandrosterone, Extracellular
   ATP [cytosol] + H2O [cytosol] + 16alpha-hydroxydehydroepiandrosterone [cytosol] -> ADP [cytosol] + H+ [cytosol] + Pi [cytosol] + 16alpha-hydroxydehydroepiandrosterone [extracellular]
   Genes: ABCB1
   Evidence: PMID 15290871 Closed in the default model.

3369. Transport of 5Alpha-Androstane-3, 17-Dione, Endoplasmatic Reticulum
   5alpha-androstane-3,17-dione [endoplasmic reticulum] + ATP [cytosol] + H2O [cytosol] -> 5alpha-androstane-3,17-dione [cytosol] + ADP [cytosol] + H+ [cytosol] + Pi [cytosol]
   Evidence: PMID 15290871 Closed in the default model.

3370. Transport of 5Alpha-Androstane-3, 17-Dione, Extracellular
   5alpha-androstane-3,17-dione [cytosol] + ATP [cytosol] + H2O [cytosol] -> ADP [cytosol] + H+ [cytosol] + Pi [cytosol] + 5alpha-androstane-3,17-dione [extracellular]
   Genes: ABCB1
   Evidence: PMID 15290871

3371. Transport of Estrone, Extracellular
   ATP [cytosol] + estrone [cytosol] + H2O [cytosol] -> ADP [cytosol] + H+ [cytosol] + Pi [cytosol] + estrone [extracellular]
   Evidence: PMID 15290871, 11105986

3372. Transport of 2-Hydroxyestrone, Extracellular
   2-hydroxyestrone [cytosol] + ATP [cytosol] + H2O [cytosol] -> ADP [cytosol] + H+ [cytosol] + Pi [cytosol] + 2-hydroxyestrone [extracellular]
   Evidence: PMID 15290871, 11105986

3373. Transport of Cholesterol-Ester-Palm, Endoplasmatic Reticulum, within Lipoproteins
   cholesterol-ester-palm [endoplasmic reticulum] -> cholesterol-ester-palm [cytosol]
   Evidence: PMID 10998465 Closed in the default model.

3374. Transport of Cholesterol-Ester-Palm, Extracellular Space, within Lipoproteins
   cholesterol-ester-palm [cytosol] -> cholesterol-ester-palm [extracellular]
   Evidence: PMID 10998465 Closed in the default model.

3375. Transport of (24S)-24-Hydroxycholesterol, Endoplasmatic Reticulum, within Lipoproteins
   24-hydroxycholesterol [endoplasmic reticulum] -> 24-hydroxycholesterol [cytosol]
   Evidence: PMID 10998465 Closed in the default model.

3376. Transport of (24S)-24-Hydroxycholesterol, Extracellular Space, within Lipoproteins
   24-hydroxycholesterol [cytosol] -> 24-hydroxycholesterol [extracellular]
   Evidence: PMID 10998465

3377. Transport of 25-Hydroxycholesterol, Endoplasmatic Reticulum, within Lipoproteins
   25-hydroxycholesterol [endoplasmic reticulum] -> 25-hydroxycholesterol [cytosol]
   Evidence: PMID 10998465

3378. Transport of 25-Hydroxycholesterol, Extracellular Space, within Lipoproteins
   25-hydroxycholesterol [cytosol] -> 25-hydroxycholesterol [extracellular]
   Evidence: PMID 10998465

3379. Transport of Desmosterol, Endoplasmatic Reticulum, within Lipoproteins
   desmosterol [endoplasmic reticulum] -> desmosterol [cytosol]
   Evidence: PMID 10998465

3380. Transport of Desmosterol, Extracellular Space, within Lipoproteins
   desmosterol [cytosol] -> desmosterol [extracellular]
   Evidence: PMID 10998465

3381. Transport of 3-Iodo-L-Tyrosine
   3-iodo-L-tyrosine [cytosol] + Na+ [extracellular] <-> Na+ [cytosol] + 3-iodo-L-tyrosine [extracellular]

3382. Transport of 3, 5-Diiodo-L-Tyrosine
   3,5-diiodo-L-tyrosine [cytosol] + Na+ [extracellular] <-> Na+ [cytosol] + 3,5-diiodo-L-tyrosine [extracellular]

3383. Transport of 13-Cis-Retinoate
   13-cis-retinoate [cytosol] <-> 13-cis-retinoate [extracellular]

3384. Transport of 9-Cis-Retinoate
   9-cis-retinoate [cytosol] <-> 9-cis-retinoate [extracellular]

3385. 2, 5-Dihydroxybenzoate Diffusion, Cytosol
   2,5-dihydroxybenzoate [cytosol] <-> 2,5-dihydroxybenzoate [extracellular]

3386. Formyl-N-Acetyl-5-Methoxykynurenamine Diffusion, Cytosol
   formyl-N-acetyl-5-methoxykynurenamine [cytosol] <-> formyl-N-acetyl-5-methoxykynurenamine [extracellular]

3387. Peroxynitrite Diffusion, Cytosol
   peroxynitrite [cytosol] <-> peroxynitrite [extracellular]
   Evidence: PMID 19267456

3388. Transport of HomocysteineThiolactone
   homocysteine-thiolactone [cytosol] <-> homocysteine-thiolactone [extracellular]
   Evidence: PMID 22406444

3389. Transport (ATP-Dependent) into Extracellular Space
   ATP [cytosol] + gamma-glutamyl-cysteine [cytosol] + H2O [cytosol] -> ADP [cytosol] + H+ [cytosol] + Pi [cytosol] + gamma-glutamyl-cysteine [extracellular]
   Evidence: PMID 12897433

3390. Melatonin Diffusion, Cytosol
   melatonin [cytosol] -> melatonin [extracellular]
   Evidence: PMID 15649735

3391. 6-Hydroxymelatonin Diffusion, Cytosol
   6-hydroxymelatonin [cytosol] -> 6-hydroxymelatonin [extracellular]

3392. Assumed Passive Diffusion into Extracellular Space
   picolinic acid [cytosol] <-> picolinic acid [extracellular]

3393. Assumed Passive Diffusion into Extracellular Space
   uroporphyrin I [cytosol] <-> uroporphyrin I [extracellular]

3394. Assumed Passive Diffusion into Extracellular Space
   porphobilinogen [cytosol] <-> porphobilinogen [extracellular]

3395. Assumed Passive Diffusion into Extracellular Space
   propane-1,2-diol [cytosol] <-> propane-1,2-diol [extracellular]

3396. Assumed Passive Diffusion into Extracellular Space
   S-adenosylmethioninamine [cytosol] -> S-adenosylmethioninamine [extracellular]
   Evidence: PMID 12031851 Closed in the default model.

3397. Assumed Passive Diffusion into Extracellular Space
   L-xylulose [cytosol] <-> L-xylulose [extracellular]

3398. Assumed Passive Diffusion into Extracellular Space
   D-xylulose [cytosol] <-> D-xylulose [extracellular]

3399. Assumed Passive Diffusion into Extracellular Space
   D-gluconic acid [cytosol] <-> D-gluconic acid [extracellular]

3400. Assumed Passive Diffusion into Extracellular Space
   malonic-dialdehyde [cytosol] <-> malonic-dialdehyde [extracellular]
   Evidence: PMID 7132582

3401. Assumed Passive Diffusion into Extracellular Space
   imidazole-4-acetate [extracellular] <-> imidazole-4-acetate [cytosol]

3402. Passive Diffusion into Extracellular Space
   sphinganine [extracellular] <-> sphinganine [cytosol]
   Evidence: PMID 16009329, 25133174

3403. MAR08737
   sphinganine [cytosol] -> sphinganine [endoplasmic reticulum] Closed in the default model.

3404. Assumed Passive Diffusion into Extracellular Space
   2-arachidonoylglycerol [cytosol] <-> 2-arachidonoylglycerol [extracellular]
   Evidence: PMID 16808043, 25817877

3405. Transport (ATP-Dependent) into Extracellular Space
   12,13-hydroxyoctadec-9(z)-enoate [cytosol] + ATP [cytosol] + H2O [cytosol] -> ADP [cytosol] + H+ [cytosol] + Pi [cytosol] + 12,13-hydroxyoctadec-9(z)-enoate [extracellular]
   Evidence: PMID 9831619, 5555776, 23104810

3406. Transport (ATP-Dependent) into Extracellular Space
   9,10-hydroxyoctadec-12(Z)-enoate [cytosol] + ATP [cytosol] + H2O [cytosol] -> ADP [cytosol] + H+ [cytosol] + Pi [cytosol] + 9,10-hydroxyoctadec-12(Z)-enoate [extracellular]
   Evidence: PMID 9831619, 5555776, 23104810

3407. Transport to Extracellular Space
   fructose-1,6-bisphosphate [cytosol] <-> fructose-1,6-bisphosphate [extracellular]

3408. Transport of Cocaine
   cocaine [extracellular] <-> cocaine [cytosol]

3409. Transport of Cocaine, Endoplasmic Reticulum
   cocaine [cytosol] -> cocaine [endoplasmic reticulum] Closed in the default model.

3410. Transport of 5-Amino-2-Oxopentanoic Acid, Peroxisome
   5-amino-2-oxopentanoic acid [peroxisome] <-> 5-amino-2-oxopentanoic acid [cytosol]

3411. Transport of 5-Amino-2-Oxopentanoic Acid, Extracellular
   5-amino-2-oxopentanoic acid [cytosol] <-> 5-amino-2-oxopentanoic acid [extracellular]

3412. Transport of Lanosterol, Endoplasmic Reticulum
   lanosterol [endoplasmic reticulum] -> lanosterol [cytosol] Closed in the default model.

3413. Transport of Lanosterol
   lanosterol [cytosol] -> lanosterol [extracellular]
   Evidence: PMID 10998465

3414. Dopamine 4-0-Sulfate Transport (Diffusion)
   Dopamine 4-O-Sulphate [cytosol] -> Dopamine 4-O-Sulphate [extracellular]
   Evidence: PMID 23826355

3415. Dopamine 4-O-Glucuronide Transport, EC 3.6.3.44
   ATP [cytosol] + H2O [cytosol] + Dopamine-4-O-Glucuronide [cytosol] -> ADP [cytosol] + H+ [cytosol] + Pi [cytosol] + Dopamine-4-O-Glucuronide [extracellular]
   Genes: ABCC1 Closed in the default model.

3416. Dopamine 3-O-Glucuronide Transport, EC 3.6.3.44
   ATP [cytosol] + H2O [cytosol] + Dopamine-3-O-Glucuronide [cytosol] -> ADP [cytosol] + H+ [cytosol] + Pi [cytosol] + Dopamine-3-O-Glucuronide [extracellular]
   Genes: ABCC1
   Evidence: PMID 8640791 Closed in the default model.

3417. Transport of 5-S-Glutathionyl-L-Dopa, EC 3.6.3.44
   5-S-glutathionyl-L-dopa [cytosol] + ATP [cytosol] + H2O [cytosol] -> ADP [cytosol] + H+ [cytosol] + Pi [cytosol] + 5-S-glutathionyl-L-dopa [extracellular]
   Genes: RALBP1 or ABCC1
   Evidence: PMID 9164836 Closed in the default model.

3418. Transport of 5-S-Cysteinyldopa
   5-S-cysteinyldopa [cytosol] -> 5-S-cysteinyldopa [extracellular] Closed in the default model.

3419. Transport of 4-S-Glutathionyl-5, 6-Dihydroxyindoline
   ATP [cytosol] + H2O [cytosol] + 4-S-Glutathionyl-5,6-Dihydroxyindoline [cytosol] -> ADP [cytosol] + H+ [cytosol] + Pi [cytosol] + 4-S-Glutathionyl-5,6-Dihydroxyindoline [extracellular] Closed in the default model.

3420. Transport of 5-S-Cysteinyldopamine
   5-S-Cysteinyldopamine [cytosol] -> 5-S-Cysteinyldopamine [extracellular] Closed in the default model.

3421. Transport of 5-S-Glutathionyl-Dopamine, EC 3.6.3.44
   5-S-glutathionyl-dopamine [cytosol] + ATP [cytosol] + H2O [cytosol] -> ADP [cytosol] + H+ [cytosol] + Pi [cytosol] + 5-S-glutathionyl-dopamine [extracellular]
   Genes: RALBP1 or ABCC1 Closed in the default model.

3422. Transport of 6, 7-Dihydroxy-1, 2, 3, 4-Tetrahydroisoquinoline
   6,7-dihydroxy-1,2,3,4-tetrahydroisoquinoline [cytosol] -> 6,7-dihydroxy-1,2,3,4-tetrahydroisoquinoline [extracellular]
   Evidence: PMID 8420138 Closed in the default model.

3423. Transport of 6, 7-Dihydroxy-1, 2, 3, 4-Tetrahydroisoquinoline
   1,2-dehydrosalsolinol [cytosol] -> 1,2-dehydrosalsolinol [extracellular]
   Evidence: PMID 8420138 Closed in the default model.

3424. Ganglioside Ga1 (Asialo Gm1) Endocytosis
   GA1 [extracellular] -> GA1 [lysosome]

3425. Lactosylceramide Endocytosis
   Galactosyl Glucosyl Ceramide [extracellular] -> Galactosyl Glucosyl Ceramide [Golgi apparatus] Closed in the default model.

3426. Lactosylceramide Endocytosis
   Galactosyl Glucosyl Ceramide [extracellular] -> Galactosyl Glucosyl Ceramide [lysosome] Closed in the default model.

3427. Ganglioside Gd3 Endocytosis
   GD3 [extracellular] -> GD3 [Golgi apparatus]

3428. Ganglioside Gd3 Endocytosis
   GD3 [extracellular] -> GD3 [lysosome]

3429. Transport of Gd3, Lysosomal
   GD3 [lysosome] -> GD3 [cytosol]

3430. Ganglioside Gm1 Endocytosis
   Ganglioside Gm1 [extracellular] -> Ganglioside Gm1 [lysosome] Closed in the default model.

3431. Ganglioside Gm2 Endocytosis
   GM2 [extracellular] -> GM2 [Golgi apparatus]

3432. Ganglioside Gm2 Endocytosis
   GM2 [extracellular] -> GM2 [lysosome]

3433. Omega Hydroxy Testosterone Transport
   19-hydroxytestosterone [cytosol] <-> 19-hydroxytestosterone [endoplasmic reticulum]

3434. UDPgalactose Transport (Nuclear)
   UDP-galactose [cytosol] -> UDP-galactose [nucleus] Closed in the default model.

3435. UDPgalactose Transport, Endoplasmatic Reticulum
   UDP-galactose [cytosol] -> UDP-galactose [endoplasmic reticulum] Closed in the default model.

3436. Fatty Acid Intracellular Transport, Mitochondrial
   (9Z,12Z,15Z,18Z)-tetracosatetraenoyl-CoA [cytosol] <-> (9Z,12Z,15Z,18Z)-tetracosatetraenoyl-CoA [mitochondria]

3437. Fatty Acid Intracellular Transport, Mitochondrial
   (6Z,9Z,12Z,15Z,18Z)-tetracosapentaenoyl-CoA [cytosol] <-> (6Z,9Z,12Z,15Z,18Z)-tetracosapentaenoyl-CoA [mitochondria]

3438. Fatty Acid Intracellular Transport, Mitochondrial
   (9Z,12Z,15Z,18Z,21Z)-tetracosapentaenoyl-CoA [cytosol] <-> (9Z,12Z,15Z,18Z,21Z)-tetracosapentaenoyl-CoA [mitochondria]

3439. Transport of 3, 4-Dihydroxyphenylethanol via Passive Diffusion
   3,4-Dihydroxyphenylethanol [extracellular] <-> 3,4-Dihydroxyphenylethanol [cytosol]

3440. Galactocerebroside Intracellular Transport
   D-galactosyl-N-acylsphingosine [cytosol] -> D-galactosyl-N-acylsphingosine [endoplasmic reticulum] Closed in the default model.

3441. Galactocerebroside Intracellular Transport
   D-galactosyl-N-acylsphingosine [cytosol] -> D-galactosyl-N-acylsphingosine [nucleus] Closed in the default model.

3442. Ceramide Transport Protei
   ceramide pool [cytosol] -> ceramide pool [nucleus] Closed in the default model.

3443. Transport of Gd1A
   GD1a [Golgi apparatus] -> GD1a [cytosol] Closed in the default model.

3444. ADP/ATP Transporter, Golgi
   ADP [Golgi apparatus] + ATP [cytosol] -> ADP [cytosol] + ATP [Golgi apparatus]

3445. Transport of Gd1B
   GD1b [cytosol] <-> GD1b [lysosome]

3446. Adenosine 3', 5'-Bisphosphate Lysosome Transport
   PAP [lysosome] -> PAP [cytosol] Closed in the default model.

3447. Glucuronidated bile acid excretion (CA-24G)
   ATP [cytosol] + H2O [cytosol] + Cholic acid-24glucuronide, CA-24G [cytosol] -> ADP [cytosol] + H+ [cytosol] + Pi [cytosol] + Cholic acid-24glucuronide, CA-24G [extracellular]
   Genes: ABCC2 or ABCC3 or ABCG2
   Evidence: PMID 10529008, 25210150 Closed in the default model.

3448. Glucuronidated Compound Transport (CA-24G)
   Cholic acid-24glucuronide, CA-24G [cytosol] -> Cholic acid-24glucuronide, CA-24G [endoplasmic reticulum] Closed in the default model.

3449. Glucuronidated bile acid excretion (CDCA-24G)
   ATP [cytosol] + H2O [cytosol] + Chenodeoxycholic acid-24glucuronide, CDCA-24G [cytosol] -> ADP [cytosol] + H+ [cytosol] + Pi [cytosol] + Chenodeoxycholic acid-24glucuronide, CDCA-24G [extracellular]
   Genes: ABCC2 or ABCB11 or ABCC3 or ABCG2
   Evidence: PMID 10529008, 25210150 Closed in the default model.

3450. Glucuronidated Compound Transport (CDCA-24G)
   Chenodeoxycholic acid-24glucuronide, CDCA-24G [cytosol] -> Chenodeoxycholic acid-24glucuronide, CDCA-24G [endoplasmic reticulum] Closed in the default model.

3451. Glucuronidated bile acid excretion (CDCA-3G)
   ATP [cytosol] + H2O [cytosol] + Chenodeoxycholic acid-3glucuronide, CDCA-3G [cytosol] -> ADP [cytosol] + H+ [cytosol] + Pi [cytosol] + Chenodeoxycholic acid-3glucuronide, CDCA-3G [extracellular]
   Genes: ABCC2 or ABCB11 or ABCC3 or ABCG2
   Evidence: PMID 10529008, 25210150 Closed in the default model.

3452. Glucuronidated Compound Transport (CDCA-3G)
   Chenodeoxycholic acid-3glucuronide, CDCA-3G [cytosol] -> Chenodeoxycholic acid-3glucuronide, CDCA-3G [endoplasmic reticulum] Closed in the default model.

3453. Glucuronidated bile acid excretion (DCA-24g)
   ATP [cytosol] + H2O [cytosol] + Deoxycholic acid-24glucuronide, CDA-24G [cytosol] -> ADP [cytosol] + H+ [cytosol] + Pi [cytosol] + Deoxycholic acid-24glucuronide, CDA-24G [extracellular]
   Genes: ABCC2 or ABCB11 or ABCC3 or ABCG2
   Evidence: PMID 10529008, 25210150 Closed in the default model.

3454. Glucuronidated Compound Transport (DCA-24g)
   Deoxycholic acid-24glucuronide, CDA-24G [cytosol] -> Deoxycholic acid-24glucuronide, CDA-24G [endoplasmic reticulum] Closed in the default model.

3455. Glucuronidated bile acid excretion (DCA-3G)
   ATP [cytosol] + H2O [cytosol] + Deoxycholic acid-3glucuronide, CDA-3G [cytosol] -> ADP [cytosol] + H+ [cytosol] + Pi [cytosol] + Deoxycholic acid-3glucuronide, CDA-3G [extracellular]
   Genes: ABCC2 or ABCB11 or ABCC3 or ABCG2
   Evidence: PMID 10529008, 25210150 Closed in the default model.

3456. Glucuronidated Compound Transport (DCA-3G)
   Deoxycholic acid-3glucuronide, CDA-3G [cytosol] -> Deoxycholic acid-3glucuronide, CDA-3G [endoplasmic reticulum] Closed in the default model.

3457. Glucuronidated bile acid excretion (HCA-24G)
   ATP [cytosol] + H2O [cytosol] + Hyocholic acid-24glucuronide, HCA-24G [cytosol] -> ADP [cytosol] + H+ [cytosol] + Pi [cytosol] + Hyocholic acid-24glucuronide, HCA-24G [extracellular]
   Genes: ABCC2 or ABCB11 or ABCC3 or ABCG2
   Evidence: PMID 10529008, 25210150 Closed in the default model.

3458. Glucuronidated Compound Transport (HCA-24G)
   Hyocholic acid-24glucuronide, HCA-24G [cytosol] -> Hyocholic acid-24glucuronide, HCA-24G [endoplasmic reticulum] Closed in the default model.

3459. Glucuronidated bile acid excretion (HCA-6G)
   ATP [cytosol] + H2O [cytosol] + Hyocholic acid-6glucuronide, HCA-6G [cytosol] -> ADP [cytosol] + H+ [cytosol] + Pi [cytosol] + Hyocholic acid-6glucuronide, HCA-6G [extracellular]
   Genes: ABCC2 or ABCB11 or ABCC3 or ABCG2
   Evidence: PMID 10529008, 25210150 Closed in the default model.

3460. Glucuronidated Compound Transport (HCA-6G)
   Hyocholic acid-6glucuronide, HCA-6G [cytosol] -> Hyocholic acid-6glucuronide, HCA-6G [endoplasmic reticulum] Closed in the default model.

3461. Glucuronidated bile acid excretion (HDCA-24G)
   ATP [cytosol] + H2O [cytosol] + Hyodeoxycholic acid-24glucuronide, HDCA-24G [cytosol] -> ADP [cytosol] + H+ [cytosol] + Pi [cytosol] + Hyodeoxycholic acid-24glucuronide, HDCA-24G [extracellular]
   Genes: ABCC2 or ABCB11 or ABCC3 or ABCG2
   Evidence: PMID 10529008, 25210150 Closed in the default model.

3462. Glucuronidated Compound Transport (HDCA-24G)
   Hyodeoxycholic acid-24glucuronide, HDCA-24G [cytosol] -> Hyodeoxycholic acid-24glucuronide, HDCA-24G [endoplasmic reticulum] Closed in the default model.

3463. Glucuronidated bile acid excretion (HDCA-6G)
   ATP [cytosol] + H2O [cytosol] + Hyodeoxycholic acid-6glucuronide, HDCA-6G [cytosol] -> ADP [cytosol] + H+ [cytosol] + Pi [cytosol] + Hyodeoxycholic acid-6glucuronide, HDCA-6G [extracellular]
   Genes: ABCC2 or ABCB11 or ABCC3 or ABCG2
   Evidence: PMID 10529008, 25210150 Closed in the default model.

3464. Glucuronidated Compound Transport (HDCA-6G)
   Hyodeoxycholic acid-6glucuronide, HDCA-6G [cytosol] -> Hyodeoxycholic acid-6glucuronide, HDCA-6G [endoplasmic reticulum] Closed in the default model.

3465. Glucuronidated bile acid excretion (LCA-24G)
   ATP [cytosol] + H2O [cytosol] + Lithocholic acid-24glucuronide, CDCA-24G [cytosol] -> ADP [cytosol] + H+ [cytosol] + Pi [cytosol] + Lithocholic acid-24glucuronide, CDCA-24G [extracellular]
   Genes: ABCC2 or ABCB11 or ABCC3 or ABCG2
   Evidence: PMID 10529008, 25210150 Closed in the default model.

3466. Glucuronidated Compound Transport (LCA-24G)
   Lithocholic acid-24glucuronide, CDCA-24G [cytosol] -> Lithocholic acid-24glucuronide, CDCA-24G [endoplasmic reticulum] Closed in the default model.

3467. Glucuronidated bile acid excretion (LCA-3G)
   ATP [cytosol] + H2O [cytosol] + Lithocholic acid-3glucuronide, CDCA-3G [cytosol] -> ADP [cytosol] + H+ [cytosol] + Pi [cytosol] + Lithocholic acid-3glucuronide, CDCA-3G [extracellular]
   Genes: ABCC2 or ABCB11 or ABCC3 or ABCG2
   Evidence: PMID 10529008, 25210150 Closed in the default model.

3468. Glucuronidated Compound Transport (LCA-3G)
   Lithocholic acid-3glucuronide, CDCA-3G [cytosol] -> Lithocholic acid-3glucuronide, CDCA-3G [endoplasmic reticulum] Closed in the default model.

3469. Bile salt transport (hyodeoxycholic acid)
   hyodeoxycholate [cytosol] -> hyodeoxycholate [endoplasmic reticulum]
   Evidence: PMID 15975683 Closed in the default model.

3470. 1A25HVITD2tm
   1-alpha,25-dihydroxyvitamin D2 [mitochondria] -> 1-alpha,25-dihydroxyvitamin D2 [cytosol] Closed in the default model.

3471. 1A25HVITD2t
   1-alpha,25-dihydroxyvitamin D2 [cytosol] -> 1-alpha,25-dihydroxyvitamin D2 [extracellular] Closed in the default model.

3472. DCMPtm
   dCMP [mitochondria] -> dCMP [cytosol] Closed in the default model.

3473. Htmi
   H+ [inner mitochondria] -> H+ [mitochondria]
   Genes: SLC25A14 or UCP1 or SLC25A27 or UCP3 or UCP2 Closed in the default model.

3474. MAR10023
   biomass [cytosol] -> biomass [extracellular]

3475. acyl-CoA pool transport (Cytosol to Peroxisome)
   acyl-CoA pool [cytosol] <-> acyl-CoA pool [peroxisome]

3476. TAG-chylomicron pool transport (Cytosol to Extracellular)
   TAG-chylomicron pool [cytosol] -> TAG-chylomicron pool [extracellular]

3477. TAG-chylomicron pool transport (Cytosol to Lysosome)
   TAG-chylomicron pool [cytosol] <-> TAG-chylomicron pool [lysosome]

3478. 1,2-diacylglycerol-LD-PC pool transport(Cytosol to Golgi apparatus)
   1,2-diacylglycerol-LD-PC pool [cytosol] <-> 1,2-diacylglycerol-LD-PC pool [Golgi apparatus]

3479. 1,2-diacylglycerol-LD-PC pool transport(Cytosol to Nucleus)
   1,2-diacylglycerol-LD-PC pool [cytosol] -> 1,2-diacylglycerol-LD-PC pool [nucleus] Closed in the default model.

3480. 1,2-diacylglycerol-LD-PC pool transport(Cytosol to Extracellular)
   1,2-diacylglycerol-LD-PC pool [cytosol] -> 1,2-diacylglycerol-LD-PC pool [extracellular]

3481. 1,2-diacylglycerol-LD-PI pool transport(Cytosol to Extracellular)
   1,2-diacylglycerol-LD-PI pool [cytosol] -> 1,2-diacylglycerol-LD-PI pool [nucleus] Closed in the default model.

3482. CDP-diacylglycerol-CL pool transport(Cytosol to Mitochondria)
   CDP-diacylglycerol-CL pool [cytosol] <-> CDP-diacylglycerol-CL pool [mitochondria]

3483. fatty acid-chylomicron pool transport(Cytosol to Extracellular)
   fatty acid-chylomicron pool [cytosol] -> fatty acid-chylomicron pool [extracellular] Closed in the default model.

3484. fatty acid-VLDL pool transport(Cytosol to Extracellular)
   fatty acid-VLDL pool [cytosol] -> fatty acid-VLDL pool [extracellular] Closed in the default model.

3485. phosphatidate-LD-PI pool transport(Cytosol to Mitochondria)
   phosphatidate-LD-PI pool [cytosol] -> phosphatidate-LD-PI pool [mitochondria] Closed in the default model.

3486. phosphatidate-LD-PI pool transport(Cytosol to Endoplasmic reticulum)
   phosphatidate-LD-PI pool [cytosol] <-> phosphatidate-LD-PI pool [endoplasmic reticulum]

3487. protein transport (Cytosol to Endoplasmic reticulum)
   [protein] [cytosol] <-> [protein] [endoplasmic reticulum]

3488. N-formyl-L-glutamate transport (Cytosol to Extracellular)
   N-formyl-L-glutamate [cytosol] -> N-formyl-L-glutamate [extracellular] Closed in the default model.

3489. MAR10100
   ATP [cytosol] + H2O [cytosol] + taurodehydrocholic acid [cytosol] -> ADP [cytosol] + H+ [cytosol] + Pi [cytosol] + taurodehydrocholic acid [extracellular]
   Genes: ABCB11 or ABCC3
   Evidence: PMID 17404808, 19498215

3490. MAR10101
   ATP [cytosol] + H2O [cytosol] + taurohyocholic acid [cytosol] -> ADP [cytosol] + H+ [cytosol] + Pi [cytosol] + taurohyocholic acid [extracellular]
   Genes: ABCB11 or ABCC3
   Evidence: PMID 17404808, 19498215

3491. MAR10102
   ATP [cytosol] + H2O [cytosol] + glycohyocholic acid [cytosol] -> ADP [cytosol] + H+ [cytosol] + Pi [cytosol] + glycohyocholic acid [extracellular]
   Genes: ABCB11 or ABCC3
   Evidence: PMID 17404808, 19498215

3492. MAR10109
   ATP [cytosol] + H2O [cytosol] + glycodehydrocholic acid [cytosol] -> ADP [cytosol] + H+ [cytosol] + Pi [cytosol] + glycodehydrocholic acid [extracellular]
   Genes: ABCB11 or ABCC3
   Evidence: PMID 17404808, 19498215

3493. MAR10117
   ATP [cytosol] + H2O [cytosol] + tauro-omega-muricholic acid [cytosol] -> ADP [cytosol] + H+ [cytosol] + Pi [cytosol] + tauro-omega-muricholic acid [extracellular]
   Genes: ABCB11 or ABCC3
   Evidence: PMID 17404808, 19498215

3494. MAR10126
   ATP [cytosol] + H2O [cytosol] + glycohyodeoxycholic acid [cytosol] -> ADP [cytosol] + H+ [cytosol] + Pi [cytosol] + glycohyodeoxycholic acid [extracellular]
   Genes: ABCB11 or ABCC3
   Evidence: PMID 17404808, 19498215

3495. MAR00025
   activation-ppara [nucleus] -> activation-ppara [cytosol]
   Genes: ME1 or TRIB3 or SULT2A1 or HMGCS1 or G0S2 or SLC27A1 or GLIPR1 or RGL1 or TNFRSF21 or TIAM2 or PLIN2 or NPAS2 or TXNRD1
   Evidence: PMID 12505311, 14999402, 19710929, 17604218, 16476485, 18288277, 16503871, 10529898, 11330046 Closed in the default model.

3496. MAR00030
   activation-ppara [cytosol] -> activation-ppara [nucleus]
   Genes: PDK4 or ABCB4 or FAS or SREBF1 or SCD or PLTP or SULT2A1 or CBX1 or CPT1A or APOA5 or EHHADH or ACADM or APOA1 or SLC27A1 or HMGCS2 or FADS2 or CD36 or MTTP or PLIN2 or FADS1 or ACSL1 or UGT2B4 or CPT2 or APOA2 or ACOX1 or FABP1 or ABCA1 or PLIN1 or PEX11A or SLC27A4 or GPD1 or ANGPTL4 or FASN or LPL or CIDEA or PNPLA2 or DGAT1 or PDIA2 or CYP4A11 or ACACA
   Evidence: PMID 12505311, 14999402, 19710929, 17604218, 16476485, 18288277, 16503871, 10529898, 11330046 Closed in the default model.

3497. MAR01592
   7alpha,12alpha-dihydroxycholest-4-en-3-one [endoplasmic reticulum] + ATP [endoplasmic reticulum] + H2O [endoplasmic reticulum] -> 7alpha,12alpha-dihydroxycholest-4-en-3-one [cytosol] + ADP [endoplasmic reticulum] + H+ [endoplasmic reticulum] + Pi [endoplasmic reticulum]
   Evidence: PMID 12543708 Closed in the default model.

3498. MAR01593
   7alpha,12alpha-dihydroxycholest-4-en-3-one [cytosol] <-> 7alpha,12alpha-dihydroxycholest-4-en-3-one [endoplasmic reticulum]
   Evidence: PMID 12543708

3499. Transport of 7Alpha, 12Alpha-Dihydroxycholest-4-En-3-One, Active Transport
   7alpha,12alpha-dihydroxycholest-4-en-3-one [cytosol] + ATP [cytosol] + H2O [cytosol] -> ADP [cytosol] + H+ [cytosol] + Pi [cytosol] + 7alpha,12alpha-dihydroxycholest-4-en-3-one [extracellular]
   Genes: ABCB11 or ABCC3 or ABCC11
   Evidence: PMID 19498215

3500. MAR09581
   guanidine [cytosol] -> guanidine [extracellular]
   Genes: SLC22A3 or SLC22A1 Closed in the default model.

3501. MAR09582
   guanidine [extracellular] + H+ [extracellular] -> guanidine [cytosol] + H+ [cytosol]
   Genes: SLC47A1 or SLC47A2 Closed in the default model.

3502. MAR09583
   metformin [cytosol] -> metformin [extracellular]
   Genes: SLC22A2 or SLC22A1 Closed in the default model.

3503. MAR09584
   H+ [extracellular] + metformin [extracellular] -> H+ [cytosol] + metformin [cytosol]
   Genes: SLC47A1 or SLC47A2 Closed in the default model.

3504. MAR00018
   cholesterol [cytosol] <-> cholesterol [extracellular]
   Genes: NPC1L1

3505. MAR00019
   cholesterol-ester pool [extracellular] -> cholesterol-ester pool [lysosome]
   Genes: SCARB1 Closed in the default model.

3506. MAR03597
   cholesterol-ester pool [lysosome] -> cholesterol-ester pool [endoplasmic reticulum]

3507. MAR00020
   cholesterol-ester pool [cytosol] <-> cholesterol-ester pool [endoplasmic reticulum]

3508. MAR00444
   glycerol [cytosol] -> glycerol [extracellular]
   Genes: AQP7 or AQP3 or AQP7B
   Evidence: PMID 9124577 Closed in the default model.

3509. Water And Glycerol Transport by Aqp
   glycerol [extracellular] + H2O [extracellular] -> glycerol [cytosol] + H2O [cytosol]
   Genes: AQP9 or AQP10 or AQP7 or AQP3 Closed in the default model.

3510. MAR00446
   glycerol [cytosol] <-> glycerol [mitochondria]
   Evidence: PMID 9124577

3511. MAR00469
   ATP [cytosol] + H2O [cytosol] + PE-LD pool [cytosol] -> ADP [cytosol] + H+ [cytosol] + PE-LD pool [extracellular] + Pi [cytosol]
   Evidence: PMID 12663868, 16622704, 17404808 Closed in the default model.

3512. Phosphatidylethanolamine Flippase, EC 3.6.3.1
   ATP [cytosol] + H2O [cytosol] + PE-LD pool [extracellular] -> ADP [cytosol] + H+ [cytosol] + PE-LD pool [cytosol] + Pi [cytosol]
   Genes: ABCB4 or ATP8A1 or ATP10A
   Evidence: PMID 10198212, 10856717, 11353404 Closed in the default model.

3513. MAR08528
   PE-LD pool [cytosol] <-> PE-LD pool [mitochondria]

3514. MAR00464
   PE-LD pool [cytosol] -> PE-LD pool [endoplasmic reticulum] Closed in the default model.

3515. Phosphatidylethanolamine Flippase, EC 3.6.3.1
   ATP [cytosol] + H2O [cytosol] + PE-LD pool [cytosol] -> ADP [cytosol] + H+ [cytosol] + PE-LD pool [mitochondria] + Pi [cytosol]
   Genes: ATP8A1 or ATP10A
   Evidence: PMID 10198212, 10856717, 11353404 Closed in the default model.

3516. Phosphatidylethanolamine Transport, EC 2.3.1.12
   PE-LD pool [extracellular] -> PE-LD pool [cytosol]
   Evidence: PMID 11591435, 12814641, 15599942, 1679347, 7487879, 8188243 Closed in the default model.

3517. MAR01910
   ATP [endoplasmic reticulum] + cholesterol [endoplasmic reticulum] + H2O [endoplasmic reticulum] -> ADP [endoplasmic reticulum] + cholesterol [cytosol] + H+ [endoplasmic reticulum] + Pi [endoplasmic reticulum]
   Evidence: PMID 15209530 Closed in the default model.

3518. MAR01911
   ATP [cytosol] + cholesterol [cytosol] + H2O [cytosol] -> ADP [cytosol] + cholesterol [extracellular] + H+ [cytosol] + Pi [cytosol]
   Genes: (ABCG5 and ABCG8) or ABCA1 or ABCG1
   Evidence: PMID 12663868, 16622704, 17404808 Closed in the default model.

3519. MAR01919, EC 2.8.2.2
   cholesterol + PAPS -> cholesterol-sulfate + H+ + PAP  (cytosol)
   Genes: SULT2B1 or SULT1A3

3520. MAR07949
   cholesterol-sulfate [cytosol] -> cholesterol-sulfate [endoplasmic reticulum] Closed in the default model.

3521. Transport of Cholesterol Sulfate, Extracellular Space, within Lipoproteins
   cholesterol-sulfate [cytosol] -> cholesterol-sulfate [extracellular]
   Evidence: PMID 10998465

3522. MAR01915
   cholesterol [cytosol] -> cholesterol [mitochondria] Closed in the default model.

3523. MAR05046
   cholesterol [lysosome] <-> cholesterol [mitochondria]
   Genes: STARD3

3524. Cholesterol Intracellular Transport
   cholesterol [endoplasmic reticulum] <-> cholesterol [mitochondria]
   Evidence: PMID 12370263, 12770731

3525. MAR01917
   cholesterol [cytosol] <-> cholesterol [lysosome]
   Genes: HDLBP or NPC1

3526. MAR05045
   cholesterol [lysosome] -> cholesterol [endoplasmic reticulum] Closed in the default model.

3527. ATP-Binding Cassette (ABC) Tcdb:3.A.1.204.5
   ATP [endoplasmic reticulum] + cholesterol [endoplasmic reticulum] + H2O [endoplasmic reticulum] -> ADP [endoplasmic reticulum] + cholesterol [extracellular] + H+ [endoplasmic reticulum] + Pi [endoplasmic reticulum]
   Genes: ABCG5 and ABCG8
   Evidence: PMID 15209530 Closed in the default model.

3528. MAR01916
   cholesterol [cytosol] -> cholesterol [Golgi apparatus]
   Genes: HDLBP or NPC1 Closed in the default model.

3529. MAR08661
   ATP [cytosol] + cholesterol [Golgi apparatus] + H2O [cytosol] -> ADP [cytosol] + cholesterol [cytosol] + H+ [cytosol] + Pi [cytosol]
   Genes: ABCA1 Closed in the default model.

3530. MAR01530
   cholesterol [cytosol] -> cholesterol [endoplasmic reticulum] Closed in the default model.

3531. MAR04321
   fructose [cytosol] <-> fructose [extracellular]
   Genes: SLC2A9 or SLC2A11 or SLC2A8 or SLC2A5 or SLC2A2 or SLC2A7
   Evidence: PMID 12750891

3532. MAR08872
   fructose [extracellular] + Na+ [extracellular] -> fructose [cytosol] + Na+ [cytosol]
   Genes: SLC5A9 Closed in the default model.

3533. MAR04844, EC 2.3.1.85
   adenosine [cytosol] + inosine [extracellular] -> adenosine [extracellular] + inosine [cytosol]
   Genes: FASN
   Evidence: PMID 1550832, 8438778 Closed in the default model.

3534. MAR04845
   adenosine [extracellular] + Na+ [extracellular] -> adenosine [cytosol] + Na+ [cytosol]
   Genes: SLC28A2 or SLC28A1 or SLC28A3
   Evidence: PMID 12856181, 10772724 Closed in the default model.

3535. MAR05032
   adenosine [cytosol] -> adenosine [extracellular]
   Genes: SLC29A1 or SLC29A4 or SLC29A2
   Evidence: PMID 12838422, 12006583, 14747464, 16595656, 17187757, 17279066, 7479738 Closed in the default model.

3536. MAR06355
   adenosine [extracellular] + 2 Na+ [extracellular] -> adenosine [cytosol] + 2 Na+ [cytosol]
   Genes: SLC28A3
   Evidence: PMID 12856181 Closed in the default model.

3537. MAR05031
   adenosine [cytosol] -> adenosine [mitochondria]
   Genes: SLC29A1
   Evidence: PMID 12838422, 12006583, 14747464, 16595656, 17187757, 17279066, 7479738 Closed in the default model.

3538. MAR07714
   adenosine [cytosol] -> adenosine [lysosome]
   Genes: SLC29A3 Closed in the default model.

3539. Adenosine Transport Cnt3
   adenosine [extracellular] + H+ [extracellular] -> adenosine [cytosol] + H+ [cytosol]
   Genes: SLC29A4 or SLC28A3 Closed in the default model.

3540. MAR05042
   inosine [cytosol] -> inosine [extracellular]
   Genes: SLC29A1 or SLC29A2
   Evidence: PMID 12838422, 12006583, 14747464, 16595656, 17187757, 17279066, 7479738 Closed in the default model.

3541. MAR06353
   inosine [extracellular] + Na+ [extracellular] -> inosine [cytosol] + Na+ [cytosol]
   Genes: SLC28A2 or SLC28A3
   Evidence: PMID 12856181, 10772724 Closed in the default model.

3542. MAR06357
   inosine [extracellular] + 2 Na+ [extracellular] -> inosine [cytosol] + 2 Na+ [cytosol]
   Genes: SLC28A3
   Evidence: PMID 12856181 Closed in the default model.

3543. Inosine Transport in via Proton Symport, Reversible
   H+ [extracellular] + inosine [extracellular] -> H+ [cytosol] + inosine [cytosol]
   Genes: SLC28A3 Closed in the default model.

3544. MAR04861
   inositol [cytosol] <-> inositol [extracellular]
   Genes: SLC2A13
   Evidence: PMID 10785372, 1313850, 1992775, 3085711, 7822436, 8240303

3545. MAR08911
   inositol [extracellular] + Na+ [extracellular] -> inositol [cytosol] + Na+ [cytosol]
   Genes: SLC5A3

3546. MAR04860
   inositol [cytosol] -> inositol [endoplasmic reticulum]
   Evidence: PMID 10785372, 1313850, 1992775, 3085711, 7822436, 8240303 Closed in the default model.

3547. MAR08912
   inositol [extracellular] + 2 Na+ [extracellular] -> inositol [cytosol] + 2 Na+ [cytosol]
   Genes: SLC5A11 or SLC5A3

3548. MAR09611
   H+ [extracellular] + inositol [extracellular] -> H+ [cytosol] + inositol [cytosol]
   Genes: SLC2A13 Closed in the default model.

3549. MAR04958
   ribose [cytosol] <-> ribose [extracellular]
   Evidence: PMID 15234337

3550. Ribose Transport in via Proton Symporter
   H+ [extracellular] + ribose [extracellular] -> H+ [cytosol] + ribose [cytosol]
   Evidence: PMID 15234337 Closed in the default model.

3551. MAR04983
   Na+ [extracellular] + thymidine [extracellular] -> Na+ [cytosol] + thymidine [cytosol]
   Genes: SLC28A1
   Evidence: PMID 12856181, 10772724 Closed in the default model.

3552. MAR05034
   thymidine [cytosol] <-> thymidine [extracellular]
   Genes: SLC29A1 or SLC29A2
   Evidence: PMID 12838422, 12006583, 14747464, 16595656, 17187757, 17279066, 7479738

3553. MAR06356
   2 Na+ [extracellular] + thymidine [extracellular] -> 2 Na+ [cytosol] + thymidine [cytosol]
   Genes: SLC28A3
   Evidence: PMID 12856181 Closed in the default model.

3554. MAR05033
   thymidine [cytosol] -> thymidine [mitochondria]
   Genes: SLC29A1
   Evidence: PMID 12838422, 12006583, 14747464, 16595656, 17187757, 17279066, 7479738 Closed in the default model.

3555. MAR07726
   thymidine [cytosol] -> thymidine [lysosome]
   Genes: SLC29A3 Closed in the default model.

3556. Thymidine Transport in via Proton Symport Reversible
   H+ [extracellular] + thymidine [extracellular] -> H+ [cytosol] + thymidine [cytosol]
   Genes: SLC28A3 Closed in the default model.

3557. MAR04989
   nicotinate [cytosol] -> nicotinate [extracellular]
   Evidence: PMID 17928533 Closed in the default model.

3558. Transport of Nicotinate
   H+ [extracellular] + nicotinate [extracellular] -> H+ [cytosol] + nicotinate [cytosol]
   Genes: SLC22A13
   Evidence: PMID 18411268, 15728713 Closed in the default model.

3559. Nicotinate Transport by Smct1
   Na+ [extracellular] + nicotinate [extracellular] <-> Na+ [cytosol] + nicotinate [cytosol]
   Genes: SLC5A8

3560. MAR04992
   creatine [cytosol] <-> creatine [extracellular]
   Genes: SLC6A8
   Evidence: PMID 11165387, 12110547, 12145274, 15918910, 3896131, 9386672

3561. MAR08429
   creatine [extracellular] + 2 Na+ [extracellular] -> creatine [cytosol] + 2 Na+ [cytosol]
   Genes: SLC6A8 Closed in the default model.

3562. MAR08428
   creatine [cytosol] -> creatine [mitochondria] Closed in the default model.

3563. MAR05003
   cytidine [cytosol] -> cytidine [extracellular]
   Genes: SLC29A1 or SLC29A2
   Evidence: PMID 12838422, 12006583, 14747464, 16595656, 17187757, 17279066, 7479738 Closed in the default model.

3564. MAR05038
   cytidine [extracellular] + Na+ [extracellular] -> cytidine [cytosol] + Na+ [cytosol]
   Genes: SLC28A1
   Evidence: PMID 12856181, 10772724 Closed in the default model.

3565. MAR07723
   cytidine [cytosol] -> cytidine [mitochondria]
   Genes: SLC29A1 Closed in the default model.

3566. MAR08447
   cytidine [cytosol] -> cytidine [nucleus] Closed in the default model.

3567. MAR07722
   cytidine [cytosol] -> cytidine [lysosome]
   Genes: SLC29A3 Closed in the default model.

3568. MAR06361
   cytidine [extracellular] + 2 Na+ [extracellular] -> cytidine [cytosol] + 2 Na+ [cytosol]
   Genes: SLC28A3
   Evidence: PMID 12856181 Closed in the default model.

3569. Cytidine Transport in via Proton Symport, Reversible
   cytidine [extracellular] + H+ [extracellular] -> cytidine [cytosol] + H+ [cytosol]
   Genes: SLC28A3 Closed in the default model.

3570. MAR05008
   deoxyuridine [cytosol] <-> deoxyuridine [extracellular]
   Genes: SLC29A1 or SLC29A2
   Evidence: PMID 12838422, 12006583, 14747464, 16595656, 17187757, 17279066, 7479738

3571. MAR06352
   deoxyuridine [extracellular] + Na+ [extracellular] -> deoxyuridine [cytosol] + Na+ [cytosol]
   Genes: SLC28A2 or SLC28A1 or SLC28A3
   Evidence: PMID 12856181, 10772724 Closed in the default model.

3572. MAR08868
   deoxyuridine [cytosol] -> deoxyuridine [nucleus] Closed in the default model.

3573. MAR06362
   deoxyuridine [extracellular] + 2 Na+ [extracellular] -> deoxyuridine [cytosol] + 2 Na+ [cytosol]
   Genes: SLC28A3
   Evidence: PMID 12856181 Closed in the default model.

Subsystem: Transport reactions